Cholesterol metabolism in Bacteroidetes oral taxon 274 str F0058
Subsystem of AGORA2 Bacteroidetes oral taxon 274 str F0058, a genome-scale metabolic model of Bacteroidetes oral taxon 274 str F0058, version 2.01. It holds 4 reactions and 3 genes.

reaction | equation | compartment | EC | gene rule | PMID
DMATT: Dimethylallyltranstransferase | Dimethylallyl diphosphate + Isopentenyl diphosphate -> Geranyl diphosphate + Diphosphate | cytosol | 2.5.1.1 | HMPREF0156_RS03610 and HMPREF0156_RS03675 and HMPREF0156_RS03675 and HMPREF0156_RS03675 | -
GRTT: Geranyltranstransferase | Geranyl diphosphate + Isopentenyl diphosphate -> Farnesyl diphosphate + Diphosphate | cytosol | 2.5.1.10 | HMPREF0156_RS03610 and HMPREF0156_RS03675 and HMPREF0156_RS03675 and HMPREF0156_RS03675 | -
FRTT: Farnesyltranstransferase | Farnesyl diphosphate + Isopentenyl diphosphate -> 2-trans,6-trans,10-trans-geranylgeranyl diphosphate(3-) + Diphosphate | cytosol | 2.5.1.29 | HMPREF0156_RS03675 or HMPREF0156_RS03610 | -
FT: Farnesyltranstransferase (Trans, Trans, Cis-Geranylgeranyl Diphosphate-Generating) | Farnesyl diphosphate + Isopentenyl diphosphate -> Diphosphate + trans,trans,cis-Geranylgeranyl diphosphate | cytosol | 2.5.1.- | HMPREF0156_RS09415 | -